A KEGG organism pathway
Organism: Diaphorobacter sp. MNS-0 (Prokaryotes > Bacteria > Betaproteobacteria > Diaphorobacter)
The steps and any description are KEGG's general ones. This genome's genes are matched to them by orthology.
Only part of this genome's gene assignments is listed here.

## Reactions
* Sulfate => Adenylyl sulfate. ATP + Sulfate <=> Diphosphate + Adenylyl sulfate (R00529, EC 2.7.7.4). Catalysed by sulfate adenylyltransferase subunit 2: cysD (K2L43_10705).
* Links Tetrathionate and Thiosulfate. Tetrathionate + 2 e- <=> 2 Thiosulfate (R10150). Catalysed by tetrathionate reductase subunit A: ttrA (K2L43_08040); tetrathionate reductase subunit C: nrfD (K2L43_08045).

This pathway is Sulfur cycle - Diaphorobacter sp. MNS-0.
KEGG pathway dim01320
Class: Pathway map

## Modules complete in this genome
* Cysteine biosynthesis, serine => cysteine (M00021)
